2702.423 (emmamglass/bacterialvaginosis_interactions): Propanoate metabolism
Organism: Gardnerella vaginalis
5 reactions and 6 genes.
The model file names no subsystems; reactions are grouped by the subsystem or pathway that their identifiers have in BiGG, VMH, KEGG or MetaCyc, so a group may be only a fragment of its pathway.
The model names genes by KEGG entries, such as gvg:HMPREF0421_20719. These are probably homologs, not this organism's own genes.

reaction | equation | compartment | EC | gene rule | PMID
2-Hydroxybutyrate:NAD+ oxidoreductase | 2-Hydroxybutyrate + NAD <-> NADH + H+ + 2-Oxobutyrate | cytosol | 1.1.1.27 | gvg:HMPREF0421_20719 or gvg:HMPREF0421_20527 | -
2-Oxobutanoate formate lyase | CoA + 2-Oxobutyrate <-> Formate + Propionyl-CoA | cytosol | 2.3.1.-, 2.3.1.54 | gvg:HMPREF0421_20633 | -
PTAALT-RXN | Propionyl-CoA + Phosphate <-> CoA + Propionyl phosphate | cytosol | 2.3.1.-, 2.3.1.222, 2.3.1.8 | gvg:HMPREF0421_20575 | -
ATP:propanoate phosphotransferase | Propionate + ATP <-> ADP + Propionyl phosphate | cytosol | 2.7.2.1, 2.7.2.15 | gvg:HMPREF0421_20574 | -
Propane-1,2-diol:NAD+ oxidoreductase | 1,2-Propanediol + NAD <-> NADH + H+ + L-Lactaldehyde | cytosol | 1.1.1.77 | gvh:HMPREF9231_0868 | -

Genes: gvg:HMPREF0421_20575, gvg:HMPREF0421_20633, gvg:HMPREF0421_20719, gvg:HMPREF0421_20527, gvh:HMPREF9231_0868, gvg:HMPREF0421_20574